TBepi2057_SEED_model (joshamilton/Hamilton_acI_2017): Alanine, aspartate and glutamate metabolism
Organism: an organism or community that the file does not name
8 reactions and 11 genes.
The model file names no subsystems; reactions are grouped by the subsystem or pathway that their identifiers have in BiGG, VMH, KEGG or MetaCyc, so a group may be only a fragment of its pathway.

1. L-Aspartic acid:oxygen oxidoreductase (deaminating), EC 1.4.3.16
   L-Aspartate + H2O + O2 -> Oxaloacetate + NH3 + H2O2  (cytosol_0)
   Genes: TBepi2057_CDS_1628

2. L-Aspartate:2-oxoglutarate aminotransferase, EC 2.6.1.1
   L-Aspartate + 2-Oxoglutarate <-> Oxaloacetate + L-Glutamate  (cytosol_0)
   Genes: TBepi2057_CDS_1335

3. L-Glutamate:ammonia ligase (ADP-forming), EC 6.3.1.2
   ATP + NH3 + L-Glutamate -> H+ + Phosphate + L-Glutamine + ADP  (cytosol_0)
   Genes: TBepi2057_CDS_1568 or TBepi2057_CDS_1303

4. L-Glutamine:D-fructose-6-phosphate aminotransferase (hexose, EC 2.6.1.16
   D-fructose-6-phosphate + L-Glutamine <-> L-Glutamate + D-Glucosamine phosphate  (cytosol_0)
   Genes: TBepi2057_CDS_1898

5. L-Glutamate:NADP+ oxidoreductase (transaminating), EC 1.4.1.13
   NADP + 2 L-Glutamate <-> H+ + 2-Oxoglutarate + L-Glutamine + NADPH  (cytosol_0)
   Genes: TBepi2057_CDS_1515 and (TBepi2057_CDS_1880 or TBepi2057_CDS_1516)

6. L-Citrulline:L-aspartate ligase (AMP-forming), EC 6.3.4.5
   ATP + L-Aspartate + Citrulline <-> AMP + L-Argininosuccinate + PPi  (cytosol_0)
   Genes: TBepi2057_CDS_1538

7. N-(L-Argininosuccinate) arginie-lyase, EC 4.3.2.1
   L-Argininosuccinate <-> Fumarate + L-Arginine  (cytosol_0)
   Genes: TBepi2057_CDS_1435

8. L-Alanine:NAD+ oxidoreductase (deaminating), EC 1.4.1.1
   H2O + NAD + L-Alanine <-> H+ + Pyruvate + NH3 + NADH  (cytosol_0)
   Genes: TBepi2057_CDS_1569

Genes: TBepi2057_CDS_1435, TBepi2057_CDS_1568, TBepi2057_CDS_1303, TBepi2057_CDS_1628, TBepi2057_CDS_1898, TBepi2057_CDS_1335, TBepi2057_CDS_1538, TBepi2057_CDS_1515, TBepi2057_CDS_1880, TBepi2057_CDS_1516, TBepi2057_CDS_1569